One subsystem of AGORA 1.03 Yokenella regensburgei ATCC 43003, a genome-scale metabolic model of Yokenella regensburgei ATCC 43003: 14 reactions and 16 genes.

1. Erythrose 4-phosphate dehydrogenase, EC 1.2.1.72
   D-Erythrose 4-phosphate + Water + Nicotinamide adenine dinucleotide <=> 4-Phospho-D-erythronate + 2 proton + Nicotinamide adenine dinucleotide - reduced  (cytosol)
   Genes: 1002368.3.peg.2833 or 1002368.3.peg.3086

2. Erythronate 4-phosphate (4per) dehydrogenase, EC 1.1.1.290
   4-Phospho-D-erythronate + Nicotinamide adenine dinucleotide <=> proton + Nicotinamide adenine dinucleotide - reduced + 2-Oxo-3-hydroxy-4-phosphobutanoate  (cytosol)
   Genes: 1002368.3.peg.1757 or 1002368.3.peg.4160

3. O-Phospho-4-hydroxy-L-threonine:2-oxoglutarate aminotransferase, EC 2.6.1.52
   L-glutamate(1-) + 2-Oxo-3-hydroxy-4-phosphobutanoate <=> 2-Oxoglutarate + O-Phospho-4-hydroxy-L-threonine  (cytosol)
   Genes: 1002368.3.peg.527

4. 4-Hydroxy-L-threonine synthase, EC 4.2.3, 4.2.3.1
   Water + O-Phospho-4-hydroxy-L-threonine => 4-Hydroxy-L-threonine + hydrogenphosphate  (cytosol)
   Genes: g.23117.CDS.483

5. Pyridoxine 5-phosphate synthase
   1-deoxy-D-xylulose 5-phosphate + Nicotinamide adenine dinucleotide + O-Phospho-4-hydroxy-L-threonine => carbon dioxide + 2 Water + proton + Nicotinamide adenine dinucleotide - reduced + Pyridoxine 5-phosphate + hydrogenphosphate  (cytosol)
   Genes: 1002368.3.peg.4361

6. Pyridoxine 5-Phosphate Oxidase
   O2 + Pyridoxine 5-phosphate => Hydrogen peroxide + Pyridoxal 5-phosphate  (cytosol)
   Genes: g.23117.CDS.3167

7. pyridoxine 5-phosphate oxidase (anaerboic
   Nicotinamide adenine dinucleotide + Pyridoxine 5-phosphate => proton + Nicotinamide adenine dinucleotide - reduced + Pyridoxal 5-phosphate  (cytosol)
   Genes: 1002368.3.peg.3328

8. NAD-dependent threonine 4-phosphate dehydrogenase
   Nicotinamide adenine dinucleotide + O-Phospho-4-hydroxy-L-threonine <=> 2-Amino-3-oxo-4-phosphonooxybutyrate + proton + Nicotinamide adenine dinucleotide - reduced  (cytosol)
   Genes: g.23117.CDS.638 or g.23117.CDS.638

9. 4-hydroxythreonine-4-phosphate dehydrogenase
   2-Amino-3-oxo-4-phosphonooxybutyrate + proton => 3-Amino-2-oxopropyl phosphate + carbon dioxide  (cytosol)
   Genes: g.23117.CDS.638

10. pyridoxine 5-phosphate synthase
   3-Amino-2-oxopropyl phosphate + 1-deoxy-D-xylulose 5-phosphate => 2 Water + proton + Pyridoxine 5-phosphate + hydrogenphosphate  (cytosol)
   Genes: g.23117.CDS.4348

11. Pyridoxamine Kinase, EC 2.7.1.35
   ATP + Pyridoxamine => ADP + proton + Pyridoxamine 5-phosphate  (cytosol)
   Genes: (g.23117.CDS.3306 or g.23117.CDS.4132) or g.23117.CDS.120

12. Pyridoxamine 5-Phosphate Oxidase
   Water + O2 + Pyridoxamine 5-phosphate => Hydrogen peroxide + Ammonium + Pyridoxal 5-phosphate  (cytosol)
   Genes: 1002368.3.peg.3328

13. Pyridoxal Kinase, EC 2.7.1.35
   ATP + Pyridoxal => ADP + proton + Pyridoxal 5-phosphate  (cytosol)
   Genes: 1002368.3.peg.3326 or 1002368.3.peg.4216

14. Pyridoxine Kinase, EC 2.7.1.35
   ATP + Pyridoxine => ADP + proton + Pyridoxine 5-phosphate  (cytosol)
   Genes: (g.23117.CDS.4132 or g.23117.CDS.3306) or g.23117.CDS.120

Genes: g.23117.CDS.483, g.23117.CDS.638, 1002368.3.peg.2833, 1002368.3.peg.3086, 1002368.3.peg.527, g.23117.CDS.3167, 1002368.3.peg.3328, 1002368.3.peg.4361, g.23117.CDS.4348, 1002368.3.peg.1757, 1002368.3.peg.4160, g.23117.CDS.3306, g.23117.CDS.4132, g.23117.CDS.120, 1002368.3.peg.3326, 1002368.3.peg.4216

Subsystem: Vitamin B6 metabolism